blankName (saracardoso/Metabolic_Models): Transport reactions (part 14 of 21)
Organism: Homo sapiens
4034 reactions and 586 genes.

reaction | equation | compartment | EC | gene rule | PMID
Transport of 3-Phospho-D-Glycerate | 3-phospho-D-glycerate [extracellular] <-> 3-phospho-D-glycerate [cytosol] | several | - | - | -
MAR04367 | 3-phospho-D-glycerate [cytosol] <-> 3-phospho-D-glycerate [mitochondria] | several | - | - | 4358819
Transport of UDP-Glucuronate | UDP-glucuronate [extracellular] <-> UDP-glucuronate [cytosol] | several | - | - | -
MAR07568 | UDP-glucuronate [cytosol] + UDP-N-acetylglucosamine [cytosol] -> 2 H+ [cytosol] + hyaluronan biosynthesis, precursor 1 [extracellular] + 2 UDP [cytosol] | several | 2.4.1.212 | HAS3 or HAS1 or HAS2 | - Closed in the default model.
MAR07569 | hyaluronan biosynthesis, precursor 1 [extracellular] + UDP-glucuronate [cytosol] + UDP-N-acetylglucosamine [cytosol] -> 2 H+ [cytosol] + hyaluronate [extracellular] + 2 UDP [cytosol] | several | 2.4.1.212 | HAS3 or HAS1 or HAS2 | - Closed in the default model.
MAR07570 | hyaluronate [extracellular] -> hyaluronate [lysosome] | several | - | - | -
MAR04123 | UDP-glucuronate [cytosol] -> UDP-glucuronate [endoplasmic reticulum] | several | - | - | 16611737, 18307097 Closed in the default model.
Transport of IMP | IMP [extracellular] <-> IMP [cytosol] | several | - | - | -
Transport of Glycerophosphoric Acid | sn-glycerol-3-phosphate [extracellular] <-> sn-glycerol-3-phosphate [cytosol] | several | - | - | -
MAR06389 | Pi [mitochondria] + sn-glycerol-3-phosphate [cytosol] -> Pi [cytosol] + sn-glycerol-3-phosphate [mitochondria] | several | - | SLC37A1 | 12811562
MAR08891 | sn-glycerol-3-phosphate [cytosol] -> sn-glycerol-3-phosphate [mitochondria] | several | - | - | - Closed in the default model.
MAR05414 | sn-glycerol-3-phosphate [cytosol] -> sn-glycerol-3-phosphate [peroxisome] | several | - | - | 17045662 Closed in the default model.
Formation of Glycerol-3-Phosphate | Glycerol 2-Phosphate <-> sn-glycerol-3-phosphate | cytosol | 3.1.1.4 | - | 182119, 3829393
Transport of Nicotinate D-Ribonucleotide | nicotinate ribonucleotide [extracellular] <-> nicotinate ribonucleotide [cytosol] | several | - | - | -
MAR04275 | nicotinate ribonucleotide [cytosol] -> nicotinate ribonucleotide [nucleus] | several | - | - | - Closed in the default model.
Transport of Orotidylic Acid | orotidine-5-phosphate [extracellular] -> orotidine-5-phosphate [cytosol] | several | - | - | - Closed in the default model.
Heme Transport by ABCg2 | ATP [cytosol] + H2O [cytosol] + heme [cytosol] -> ADP [cytosol] + H+ [cytosol] + heme [extracellular] + Pi [cytosol] | several | - | ABCG2 | -
Transport of L-Arginosuccinic Acid | argininosuccinate [cytosol] -> argininosuccinate [extracellular] | several | - | - | -
Transport of Azelaic Acid (C08261, Azelate), Extracellular | azelaic acid [cytosol] <-> azelaic acid [extracellular] | several | - | - | -
Secretion of 3-Methyl-Thio-Propionate | 3-Methyl-Thio-Propionate [cytosol] -> 3-Methyl-Thio-Propionate [extracellular] | several | 3.1.1.3 | - | 3899101, 3085650, 1770796, 3689352 Closed in the default model.
Transport of Phenyl Lactate | H+ [cytosol] + Phenyllactate [cytosol] -> H+ [extracellular] + Phenyllactate [extracellular] | several | 3.1.1.4 | - | - Closed in the default model.
Transport of 21-Hydroxypregnenolone, Active Transport | 21-hydroxypregnenolone [cytosol] + ATP [cytosol] + H2O [cytosol] -> ADP [cytosol] + H+ [cytosol] + Pi [cytosol] + 21-hydroxypregnenolone [extracellular] | several | 3.1.1.4 | - | - Closed in the default model.
Transport of 21-Hydroxypregnenolone, Diffusion | 21-hydroxypregnenolone [cytosol] <-> 21-hydroxypregnenolone [extracellular] | several | 3.1.1.4 | - | -
Transport of 3- (4-Hydroxyphenyl)Lactate | 4-hydroxyphenyllactate [cytosol] + H+ [cytosol] <-> H+ [extracellular] + 4-hydroxyphenyllactate [extracellular] | several | 3.1.1.4 | - | -
Transport of 3- (3-Hydroxy-Phenyl)Propionate Hydroxy Derivative Glucuronide into Urine | 3-(3-Hydroxy-Phenyl)Propionate Hydroxy Derivative Glucuronide [cytosol] <-> 3-(3-Hydroxy-Phenyl)Propionate Hydroxy Derivative Glucuronide [extracellular] | several | 3.1.1.4 | - | 11375750
Transpot of 3-Hydroxypropionate | hydracrylate [cytosol] <-> hydracrylate [extracellular] | several | 3.1.1.4 | - | -
Transport of 3-Methoxytyramine, Diffusion | 3-methoxytyramine [cytosol] -> 3-methoxytyramine [extracellular] | several | 3.1.1.4 | - | - Closed in the default model.
Transport of 3-Ureidoisobutyrate, Diffusion | 3-ureidoisobutyrate [cytosol] -> 3-ureidoisobutyrate [extracellular] | several | 3.1.1.4 | - | - Closed in the default model.
Diffusion of 4-Acetamidobutanoate | 4-acetamidobutanoate [extracellular] <-> 4-acetamidobutanoate [cytosol] | several | 3.1.1.4 | - | -
Transport of 4- (Trimethylammonio)Butanoate, Sodium Symport | gamma-butyrobetaine [cytosol] + Na+ [cytosol] -> Na+ [extracellular] + gamma-butyrobetaine [extracellular] | several | 3.1.1.4 | - | - Closed in the default model.
Transport of 4- (Trimethylammonio)Butanoate, Proton Symport | gamma-butyrobetaine [cytosol] + H+ [cytosol] <-> H+ [extracellular] + gamma-butyrobetaine [extracellular] | several | 3.1.1.4 | - | -
Transport of 5, 6-Dihydrouracil, Sodium Symport | 5,6-Dihydrouracil [cytosol] + Na+ [cytosol] <-> Na+ [extracellular] + 5,6-Dihydrouracil [extracellular] | several | 3.1.1.4 | - | -
Transport of 5, 6-Dihydrouracil, Diffusion | 5,6-Dihydrouracil [cytosol] -> 5,6-Dihydrouracil [extracellular] | several | 3.1.1.4 | - | - Closed in the default model.
Transport of 5(S)-HPETE, Active Transport | 5(S)-HPETE [cytosol] + ATP [cytosol] + H2O [cytosol] -> ADP [cytosol] + H+ [cytosol] + Pi [cytosol] + 5(S)-HPETE [extracellular] | several | 3.1.1.4 | - | 9831619, 5555776, 23104810 Closed in the default model.
Transport of 5(S)-HPETE, Diffusion | 5(S)-HPETE [cytosol] <-> 5(S)-HPETE [extracellular] | several | 3.1.1.4 | - | -
D-Arabitol Transport via Diffusion | D-Arabitol [extracellular] -> D-Arabitol [cytosol] | several | 3.1.1.4 | - | - Closed in the default model.
D-Arabitol Transport in via Proton Symporter | H+ [extracellular] + D-Arabitol [extracellular] <-> H+ [cytosol] + D-Arabitol [cytosol] | several | 3.1.1.4 | - | -
Transport of N-Acetyl-L-Glutamate, Diffusion | N-acetyl-L-glutamate [cytosol] -> N-acetyl-L-glutamate [extracellular] | several | 3.1.1.4 | - | - Closed in the default model.
Intra-Cellular Transport of Acetyl-Glycine | Acetyl-Glycine [mitochondria] <-> Acetyl-Glycine [cytosol] | several | 3.1.1.4 | - | 24816252
Extracellular Transport of Acetyl-Glycine | Acetyl-Glycine [cytosol] <-> Acetyl-Glycine [extracellular] | several | 3.1.1.4 | - | 24816252
Intracellular Transport of Acetyl-Lysine | Acetyl-L-Lysine [mitochondria] -> Acetyl-L-Lysine [cytosol] | several | 3.1.1.4 | - | - Closed in the default model.
Transport of Acetyl-Lysine, Extracellular | Acetyl-L-Lysine [cytosol] -> Acetyl-L-Lysine [extracellular] | several | 3.1.1.4 | - | - Closed in the default model.
Diffusion of N(2)-Acetyl-L-Ornithine | N-acetylornithine [cytosol] <-> N-acetylornithine [extracellular] | several | 3.1.1.4 | - | -
Intra-Cellular Transport of Acetyl-Threonine | Acetyl-Threonine [mitochondria] -> Acetyl-Threonine [cytosol] | several | 3.1.1.4 | - | 24816252 Closed in the default model.
Extracellular Transport of Acetyl-Threonine | Acetyl-Threonine [cytosol] -> Acetyl-Threonine [extracellular] | several | 3.1.1.4 | - | 24816252 Closed in the default model.
Transport of Adipic Acid, Diffusion | Adipic Acid [cytosol] <-> Adipic Acid [extracellular] | several | 3.1.1.4 | - | 20086080, 16829065, 19801636, 10446294
Secretion of 2-Hydroxyadipic Acid | 2-Hydroxyadipic Acid [cytosol] -> 2-Hydroxyadipic Acid [extracellular] | several | 3.1.1.4 | - | - Closed in the default model.
Transport of Allantoin | allantoin [cytosol] <-> allantoin [extracellular] | several | 3.1.1.4 | - | -
Transport of S-Adenosyl-L-Methionine, Paracellular Transport | SAM [cytosol] <-> SAM [extracellular] | several | 3.1.1.4 | - | 15901349
Secretion of 19-Hydroxyandrost-4-Ene-3, 17-Dione | 19-Hydroxyandrost-4-Ene-3,17-Dione [cytosol] -> 19-Hydroxyandrost-4-Ene-3,17-Dione [extracellular] | several | 3.1.2.2 | - | - Closed in the default model.
Transport of Biliverdin | biliverdin [cytosol] + Na+ [cytosol] -> Na+ [extracellular] + biliverdin [extracellular] | several | 3.1.2.2 | - | - Closed in the default model.
(S)-2-Aminobutanoate | (S)-2-aminobutanoate [cytosol] <-> (S)-2-aminobutanoate [extracellular] | several | 3.1.2.2 | - | -
Transport of N-Acetylmethionine, Extracellular | Na+ [cytosol] + N-acetylmethionine [cytosol] -> Na+ [extracellular] + N-acetylmethionine [extracellular] | several | 3.1.4.2 | SLC13A3 | 15337171, 21554324 Closed in the default model.
Transport of N-Acetylmethionine, Intracellular | N-acetylmethionine [cytosol] -> N-acetylmethionine [mitochondria] | several | 3.5.1.17 | - | 15337171, 21554324 Closed in the default model.
Transport of Lithocholate, Intracellular | lithocholate [endoplasmic reticulum] -> lithocholate [cytosol] | several | - | - | - Closed in the default model.
Transport of Lithocholate, Intracellular | lithocholate [peroxisome] -> lithocholate [cytosol] | several | - | - | - Closed in the default model.
Transport of Deoxycholate | 3alpha,12alpha-dihydroxy-5beta-cholanate [cytosol] + ATP [cytosol] + H2O [cytosol] -> ADP [cytosol] + H+ [cytosol] + Pi [cytosol] + 3alpha,12alpha-dihydroxy-5beta-cholanate [extracellular] | several | - | ABCB11 or ABCC3 or ABCC11 | - Closed in the default model.
Transport of 13(S)-HPODE, Active | 13(S)-HPODE [cytosol] + ATP [cytosol] + H2O [cytosol] -> ADP [cytosol] + H+ [cytosol] + Pi [cytosol] + 13(S)-HPODE [extracellular] | several | - | - | 9831619, 5555776, 23104810 Closed in the default model.
Transport of 13(S)-HPODE, Diffusion | 13(S)-HPODE [cytosol] <-> 13(S)-HPODE [extracellular] | several | - | - | -
Transport of 5(S)-HETE, Active Transport | 5(S)-HETE [cytosol] + ATP [cytosol] + H2O [cytosol] -> ADP [cytosol] + H+ [cytosol] + Pi [cytosol] + 5(S)-HETE [extracellular] | several | - | - | 9831619, 5555776, 23104810 Closed in the default model.
Transport of 5(S)-HETE, Diffusion | 5(S)-HETE [cytosol] <-> 5(S)-HETE [extracellular] | several | - | - | -
Transport of Taurodeoxycholate | ATP [cytosol] + H2O [cytosol] + taurodeoxycholate [cytosol] -> ADP [cytosol] + H+ [cytosol] + Pi [cytosol] + taurodeoxycholate [extracellular] | several | - | ABCB11 or ABCC3 or ABCC11 | - Closed in the default model.
Transport of Prostaglandin A2, Intracellular | prostaglandin A2 [mitochondria] -> prostaglandin A2 [cytosol] | several | - | - | - Closed in the default model.
Transport of Lipoxin A4, Proton Symport | H+ [cytosol] + lipoxin A4 [cytosol] <-> H+ [extracellular] + lipoxin A4 [extracellular] | several | - | - | 7810593
Transport of Lipoxin B4, Proton Symport | H+ [cytosol] + lipoxin B4 [cytosol] -> H+ [extracellular] + lipoxin B4 [extracellular] | several | - | - | 7810593 Closed in the default model.
Transport of Anandamide, Diffusion | anandamide [cytosol] <-> anandamide [extracellular] | several | - | - | 15979096, 15930521
Transport of 5, 6-EET, Active Transport | 5,6-EET [cytosol] + ATP [cytosol] + H2O [cytosol] -> ADP [cytosol] + H+ [cytosol] + Pi [cytosol] + 5,6-EET [extracellular] | several | - | - | 9831619, 5555776, 23104810 Closed in the default model.
Transport of 5, 6-EET, Diffusion | 5,6-EET [cytosol] <-> 5,6-EET [extracellular] | several | - | - | -
Transport of 8, 9-EET, Diffusion | 8,9-EET [cytosol] <-> 8,9-EET [extracellular] | several | - | - | -
Transport of 8, 9-EET, Active Transport | 8,9-EET [cytosol] + ATP [cytosol] + H2O [cytosol] -> ADP [cytosol] + H+ [cytosol] + Pi [cytosol] + 8,9-EET [extracellular] | several | - | - | 9831619, 5555776, 23104810 Closed in the default model.
Transport of 9 (10)-Epome, Active Transport | 9(10)-EpOME [cytosol] + ATP [cytosol] + H2O [cytosol] -> ADP [cytosol] + H+ [cytosol] + Pi [cytosol] + 9(10)-EpOME [extracellular] | several | - | - | 9831619, 5555776, 23104810 Closed in the default model.
Transport of 9 (10)-Epome, Diffusion | 9(10)-EpOME [cytosol] <-> 9(10)-EpOME [extracellular] | several | - | - | -
Transport of 12 (13)-Epome, FATP | 12(13)-EpOME [cytosol] + ATP [cytosol] + H2O [cytosol] -> ADP [cytosol] + H+ [cytosol] + Pi [cytosol] + 12(13)-EpOME [extracellular] | several | - | - | 9831619, 5555776, 23104810 Closed in the default model.
Transport of 12 (13)-Epome, Diffusion | 12(13)-EpOME [cytosol] <-> 12(13)-EpOME [extracellular] | several | - | - | -
Transport of 6-Oxo-Prostaglandin F1Alpha, Intracellular | 6-oxo-prostaglandin F1alpha [endoplasmic reticulum] <-> 6-oxo-prostaglandin F1alpha [cytosol] | several | - | - | -
Transport of 5Beta-Cholestane-3Alpha, 7Alpha, 12Alpha, 24S, 25-Pentol, Active Transport | ATP [cytosol] + H2O [cytosol] + 5beta-cholestane-3alpha,7alpha,12alpha,24s,25-pentol [cytosol] -> ADP [cytosol] + H+ [cytosol] + Pi [cytosol] + 5beta-cholestane-3alpha,7alpha,12alpha,24s,25-pentol [extracellular] | several | - | ABCB11 or ABCC3 or ABCC11 | - Closed in the default model.
Active Transport of 8-Dehydrocholesterol | ATP [cytosol] + H2O [cytosol] + 8-Dehydrocholesterol [cytosol] -> ADP [cytosol] + H+ [cytosol] + Pi [cytosol] + 8-Dehydrocholesterol [extracellular] | several | - | - | - Closed in the default model.
Transport of 8-Dehydrocholesterol, Diffusion | 8-Dehydrocholesterol [cytosol] -> 8-Dehydrocholesterol [extracellular] | several | - | - | - Closed in the default model.
Transport of Acetyl-Alanine | N-acetyl-L-alanine [cytosol] -> N-acetyl-L-alanine [extracellular] | several | - | - | - Closed in the default model.
Transport of N-Acetyl-L-Asparagine | N-acetyl-L-asparagine [cytosol] -> N-acetyl-L-asparagine [extracellular] | several | - | - | - Closed in the default model.
Transport for Beta-Hydroxy-Beta-Methylbutyrate | beta-hydroxy-beta-methylbutyrate [cytosol] <-> beta-hydroxy-beta-methylbutyrate [extracellular] | several | - | - | -
Transport of 6-Trans-Leukotriene B4, Active Transport | 6-trans-LTB4 [cytosol] + ATP [cytosol] + H2O [cytosol] -> ADP [cytosol] + H+ [cytosol] + Pi [cytosol] + 6-trans-LTB4 [extracellular] | several | - | - | 7966417
Transport of Cis, Cis-11, 14-Eicosadienoyl Coenzyme A, Active Transport | ATP [cytosol] + H2O [cytosol] + Cis,Cis-11,14-Eicosadienoic Acid [cytosol] -> ADP [cytosol] + H+ [cytosol] + Pi [cytosol] + Cis,Cis-11,14-Eicosadienoic Acid [extracellular] | several | - | - | 24653705, 9831619, 5555776, 23104810
Transport of Cis, Cis-11, 14-Eicosadienoyl Coenzyme A, Diffusion | Cis,Cis-11,14-Eicosadienoic Acid [cytosol] -> Cis,Cis-11,14-Eicosadienoic Acid [extracellular] | several | - | - | - Closed in the default model.
Transport of Androsterone Sulfate | androsterone sulfate [cytosol] <-> androsterone sulfate [extracellular] | several | - | - | 20649839, 16317684
Transport of 5, 12, 20-Trihete, Active Transport | 5,12,20-TriHETE [cytosol] + ATP [cytosol] + H2O [cytosol] -> ADP [cytosol] + H+ [cytosol] + Pi [cytosol] + 5,12,20-TriHETE [extracellular] | several | - | - | 7966417 Closed in the default model.
Transport of Leukotriene B5, Active Transport | ATP [cytosol] + H2O [cytosol] + leukotriene B5 [cytosol] -> ADP [cytosol] + H+ [cytosol] + Pi [cytosol] + leukotriene B5 [extracellular] | several | - | - | 7966417
Intracellular Transport of Cortisone | cortisone [endoplasmic reticulum] -> cortisone [cytosol] | several | - | - | 20649839, 16317684 Closed in the default model.
Extracellular Transport of Cortisone | cortisone [cytosol] <-> cortisone [extracellular] | several | - | - | 20649839, 16317684
Transport of Dodecanedioic Acid by FATP | ATP [cytosol] + H2O [cytosol] + Dodecanedioic Acid [cytosol] -> ADP [cytosol] + H+ [cytosol] + Pi [cytosol] + Dodecanedioic Acid [extracellular] | several | - | - | 24653705, 9831619, 5555776, 23104810 Closed in the default model.
Transport of Dodecanedioic Acid by Diffusion | Dodecanedioic Acid [cytosol] <-> Dodecanedioic Acid [extracellular] | several | - | - | -
Transport of N-Formimidoyl-L-Glutamate | N-formimino-L-glutamate [cytosol] -> N-formimino-L-glutamate [extracellular] | several | - | - | - Closed in the default model.
Transport of Galactitol | galactitol [cytosol] <-> galactitol [extracellular] | several | - | - | -
Transport of Glycerol-2-Phosphate | 2 H+ [cytosol] + Glycerol 2-Phosphate [cytosol] -> 2 H+ [extracellular] + Glycerol 2-Phosphate [extracellular] | several | - | - | - Closed in the default model.
Transport of Methylmalonate, Antiport with Phsophate | methylmalonate [cytosol] + Pi [extracellular] -> Pi [cytosol] + methylmalonate [extracellular] | several | - | - | 18213522 Closed in the default model.
Transport of Hexadecanediocacid by FATP | ATP [cytosol] + H2O [cytosol] + Hexadecanediocacid [cytosol] -> ADP [cytosol] + H+ [cytosol] + Pi [cytosol] + Hexadecanediocacid [extracellular] | several | - | - | 24653705, 9831619, 5555776, 23104810 Closed in the default model.
Transport of Hexadecanediocacid by Diffusion | Hexadecanediocacid [cytosol] <-> Hexadecanediocacid [extracellular] | several | - | - | 10331655, 11478366
Transport of Homogentisate | homogentisate [cytosol] <-> homogentisate [extracellular] | several | - | - | -
Transport of Homocitrulline | Homocitrulline [cytosol] <-> Homocitrulline [extracellular] | several | - | - | -
3- (3-Hydroxyphenyl)Propionate Transport via Proton Symport, Reversible into Caco 2 Cells | H+ [extracellular] + 3-(3-Hydroxy-Phenyl)Propionate [extracellular] <-> H+ [cytosol] + 3-(3-Hydroxy-Phenyl)Propionate [cytosol] | several | - | - | 15479001, 12663291, 12739169
Transport of Hexanoate, Peroxisome | hexanoyl-CoA [peroxisome] -> hexanoyl-CoA [cytosol] | several | - | - | - Closed in the default model.
MAR00169 | hexanoyl-CoA [cytosol] <-> hexanoyl-CoA [mitochondria] | several | - | DBI | -
Transport of Hexanoate, Cytosol | hexanoyl-CoA [cytosol] <-> hexanoyl-CoA [extracellular] | several | - | - | -
Transport of W-Carboxy Leukotriene B4, Active Transport | 20-COOH-LTB4 [cytosol] + ATP [cytosol] + H2O [cytosol] -> ADP [cytosol] + H+ [cytosol] + Pi [cytosol] + 20-COOH-LTB4 [extracellular] | several | - | - | 7966417 Closed in the default model.
Transport of W-Hydroxyl Leukotriene B4, Intracellular Transport | 20-OH-LTB4 [endoplasmic reticulum] + ATP [endoplasmic reticulum] + H2O [endoplasmic reticulum] -> 20-OH-LTB4 [cytosol] + ADP [endoplasmic reticulum] + H+ [endoplasmic reticulum] + Pi [endoplasmic reticulum] | several | - | - | 7966417 Closed in the default model.
Transport of W-Hydroxyl Leukotriene B4, Active Transport | 20-OH-LTB4 [cytosol] + ATP [cytosol] + H2O [cytosol] -> ADP [cytosol] + H+ [cytosol] + Pi [cytosol] + 20-OH-LTB4 [extracellular] | several | - | - | 7966417 Closed in the default model.
Transport of L-Pipecolic Acid by Sodium Symport, Extracellular | Na+ [cytosol] + L-pipecolate [cytosol] <-> Na+ [extracellular] + L-pipecolate [extracellular] | several | - | - | 7464982
Transport of L-Pipecolic Acid by Sodium Symport, Intracellular | Na+ [cytosol] + L-pipecolate [cytosol] <-> L-pipecolate [peroxisome] + Na+ [peroxisome] | several | - | - | 7464982
Transport of Lathosterol, Energy Dependant | ATP [cytosol] + H2O [cytosol] + lathosterol [cytosol] -> ADP [cytosol] + H+ [cytosol] + Pi [cytosol] + lathosterol [extracellular] | several | - | - | - Closed in the default model.
Transport of Lathosterol, Diffusion | lathosterol [cytosol] <-> lathosterol [extracellular] | several | - | - | -
Transport of (R)-Mevalonate | (R)-mevalonate [cytosol] <-> (R)-mevalonate [extracellular] | several | - | - | 3643925
Transport of N- (Omega)-Hydroxyarginine, Diffusion | N-(omega)-hydroxyarginine [cytosol] -> N-(omega)-hydroxyarginine [extracellular] | several | - | - | - Closed in the default model.
Transport of Phenylacetate by Diffusion | phenylacetate [cytosol] <-> phenylacetate [extracellular] | several | - | - | -
Transport of Erythro-5-Hydroxy-L-Lysinium, Diffusion | L-hydroxylysine [cytosol] <-> L-hydroxylysine [extracellular] | several | - | - | -
Transport of O-Phospho-L-Serine, Diffusion | 3-phosphoserine [cytosol] <-> 3-phosphoserine [extracellular] | several | - | - | -
Transport of L-Saccharopinate, Intracellular | saccharopine [cytosol] -> saccharopine [mitochondria] | several | - | - | - Closed in the default model.
Transport of L-Saccharopinate, Extracellular | saccharopine [cytosol] -> saccharopine [extracellular] | several | - | - | - Closed in the default model.
Transport of Sebacic Acid by Diffusion | Sebacicacid [cytosol] <-> Sebacicacid [extracellular] | several | - | - | 20086080, 16829065, 19801636, 10446294
Transport of Suberic Acid by Diffusion | Suberic Acid [cytosol] <-> Suberic Acid [extracellular] | several | - | - | 20086080, 16829065, 19801636, 10446294
Transport of Cis-5, 8-Tetradecadienoic Acid, Active Transport | ATP [cytosol] + H2O [cytosol] + Cia-5,8, Tetradecadienoic Acid [cytosol] -> ADP [cytosol] + H+ [cytosol] + Pi [cytosol] + Cia-5,8, Tetradecadienoic Acid [extracellular] | several | - | - | 24653705, 9831619, 5555776, 23104810 Closed in the default model.
Transport of Cis-5, 8-Tetradecadienoic Acid, Diffusion | Cia-5,8, Tetradecadienoic Acid [cytosol] -> Cia-5,8, Tetradecadienoic Acid [extracellular] | several | - | - | - Closed in the default model.
Transport of L-Threonate by Active Transport | ATP [cytosol] + H2O [cytosol] + threonate [cytosol] -> ADP [cytosol] + H+ [cytosol] + Pi [cytosol] + threonate [extracellular] | several | - | - | 10420182 Closed in the default model.
Transport of Urocanate | urocanate [cytosol] <-> urocanate [extracellular] | several | - | - | -
Transport of W-Hydroxyl Arachidonic Acid, Intracellular | 10-HETE [endoplasmic reticulum] + ATP [endoplasmic reticulum] + H2O [endoplasmic reticulum] -> 10-HETE [cytosol] + ADP [endoplasmic reticulum] + H+ [endoplasmic reticulum] + Pi [endoplasmic reticulum] | several | - | - | 24653705, 9831619, 5555776, 23104810 Closed in the default model.
Transport of Acetyl Isoleucine, Intracellular | Acetyl Isoleucine (Chemspider Id: 9964364) [mitochondria] -> Acetyl Isoleucine (Chemspider Id: 9964364) [cytosol] | several | - | - | - Closed in the default model.
Transport of Acetyl Isoleucine, Extracellular | Acetyl Isoleucine (Chemspider Id: 9964364) [cytosol] -> Acetyl Isoleucine (Chemspider Id: 9964364) [extracellular] | several | - | - | - Closed in the default model.
Transport of Acetyl Leucine, Intracellular | N-Acetylleucine [mitochondria] -> N-Acetylleucine [cytosol] | several | - | - | - Closed in the default model.
Transport of Acetyl Leucine, Extracellular | N-Acetylleucine [cytosol] -> N-Acetylleucine [extracellular] | several | - | - | - Closed in the default model.
Transport of Acetyl Homoserine, Intracellular | Acetylhomoserine [mitochondria] -> Acetylhomoserine [cytosol] | several | - | - | - Closed in the default model.
Transport of Acetyl Homoserine, Extracellular | Acetylhomoserine [cytosol] -> Acetylhomoserine [extracellular] | several | - | - | - Closed in the default model.
Transport of Phenylacetylglycine, Extracellular | Phenylacetylglycine_phacgly [cytosol] -> Phenylacetylglycine_phacgly [extracellular] | several | - | - | - Closed in the default model.
Transport of Estriol | ATP [cytosol] + estriol [cytosol] + H2O [cytosol] -> ADP [cytosol] + estriol [extracellular] + H+ [cytosol] + Pi [cytosol] | several | - | - | 19489700
P-Cresol Uptake into the Liver | P-Cresol [extracellular] -> P-Cresol [cytosol] | several | - | - | 21343587 Closed in the default model.
Transport of Trehalose, Reversible | trehalose [extracellular] -> trehalose [cytosol] | several | - | - | 12065209 Closed in the default model.
Transport of 16Alpha-Hydroxyestrone | 16alpha-hydroxyestrone [cytosol] <-> 16alpha-hydroxyestrone [extracellular] | several | - | - | 24870542
Transport of Maltotetraose, Reversible | maltotetraose [extracellular] <-> maltotetraose [cytosol] | several | - | - | 24870542
Transport of 6,7-Dihydrobiopterin | dihydrobiopterin [cytosol] <-> dihydrobiopterin [extracellular] | several | - | - | 24870542
Transport of AlaArgCys, Extracellular | H+ [extracellular] + Alanyl-Arginyl-Cysteine [extracellular] -> H+ [cytosol] + Alanyl-Arginyl-Cysteine [cytosol] | several | - | SLC15A1 or SLC15A2 | - Closed in the default model.
Transport of AlaArgGly, Extracellular | H+ [extracellular] + Alanyl-Arginyl-Glycine [extracellular] -> H+ [cytosol] + Alanyl-Arginyl-Glycine [cytosol] | several | - | SLC15A1 or SLC15A2 | - Closed in the default model.
Transport of AlaAsnLeu, Extracellular | H+ [extracellular] + Alanyl-Asparaginyl-Leucine [extracellular] -> H+ [cytosol] + Alanyl-Asparaginyl-Leucine [cytosol] | several | - | SLC15A1 or SLC15A2 | - Closed in the default model.
Transport of AlaGlyLys, Extracellular | H+ [extracellular] + Alanyl-Glycyl-Lysine [extracellular] -> H+ [cytosol] + Alanyl-Glycyl-Lysine [cytosol] | several | - | SLC15A1 or SLC15A2 | - Closed in the default model.
Transport of AlaHisAla, Extracellular | H+ [extracellular] + Alanyl-Histidyl-Alanine [extracellular] -> H+ [cytosol] + Alanyl-Histidyl-Alanine [cytosol] | several | - | SLC15A1 or SLC15A2 | - Closed in the default model.
Transport of AlaLysThr, Extracellular | H+ [extracellular] + Alanyl-Lysine-Threonine [extracellular] -> H+ [cytosol] + Alanyl-Lysine-Threonine [cytosol] | several | - | SLC15A1 or SLC15A2 | - Closed in the default model.
Transport of ArgAlaAla, Extracellular | H+ [extracellular] + Arginyl-Alanyl-Alanine [extracellular] -> H+ [cytosol] + Arginyl-Alanyl-Alanine [cytosol] | several | - | SLC15A1 or SLC15A2 | - Closed in the default model.
Transport of ArgAlaPhe, Extracellular | H+ [extracellular] + Arginyl-Alanine-Phenylalanine [extracellular] -> H+ [cytosol] + Arginyl-Alanine-Phenylalanine [cytosol] | several | - | SLC15A1 or SLC15A2 | - Closed in the default model.
Transport of ArgAlaThr, Extracellular | H+ [extracellular] + Arginyl-Alanyl-Threonine [extracellular] -> H+ [cytosol] + Arginyl-Alanyl-Threonine [cytosol] | several | - | SLC15A1 or SLC15A2 | - Closed in the default model.
Transport of ArgArg, Extracellular | H+ [extracellular] + Arginyl-Arginine [extracellular] -> H+ [cytosol] + Arginyl-Arginine [cytosol] | several | - | SLC15A1 or SLC15A2 | - Closed in the default model.
Transport of ArgArgLys, Extracellular | H+ [extracellular] + Arginyl-Arginyl-Lysine [extracellular] -> H+ [cytosol] + Arginyl-Arginyl-Lysine [cytosol] | several | - | SLC15A1 or SLC15A2 | - Closed in the default model.
Transport of ArgArgMet, Extracellular | H+ [extracellular] + Arginyl-Arginyl-Metheonine [extracellular] -> H+ [cytosol] + Arginyl-Arginyl-Metheonine [cytosol] | several | - | SLC15A1 or SLC15A2 | - Closed in the default model.
Transport of ArgCysGly, Extracellular | H+ [extracellular] + Arginyl-Cystinyl-Glycine [extracellular] -> H+ [cytosol] + Arginyl-Cystinyl-Glycine [cytosol] | several | - | SLC15A1 or SLC15A2 | - Closed in the default model.
Transport of ArgCysSer, Extracellular | H+ [extracellular] + Arginyl-Cystinyl-Serine [extracellular] -> H+ [cytosol] + Arginyl-Cystinyl-Serine [cytosol] | several | - | SLC15A1 or SLC15A2 | - Closed in the default model.
Transport of ArgGluGlu, Extracellular | H+ [extracellular] + Arginyl-Glutamyl-Glutamate [extracellular] -> H+ [cytosol] + Arginyl-Glutamyl-Glutamate [cytosol] | several | - | SLC15A1 or SLC15A2 | - Closed in the default model.
Transport of ArgGluPro, Extracellular | H+ [extracellular] + Arginyl-Glutamyl-Proline [extracellular] -> H+ [cytosol] + Arginyl-Glutamyl-Proline [cytosol] | several | - | SLC15A1 or SLC15A2 | - Closed in the default model.
Transport of ArgGlyGly, Extracellular | H+ [extracellular] + Arginyl-Glycyl-Glycine [extracellular] -> H+ [cytosol] + Arginyl-Glycyl-Glycine [cytosol] | several | - | SLC15A1 or SLC15A2 | - Closed in the default model.
Transport of ArgHisThr, Extracellular | H+ [extracellular] + Arginyl-Histidyl-Threonine [extracellular] -> H+ [cytosol] + Arginyl-Histidyl-Threonine [cytosol] | several | - | SLC15A1 or SLC15A2 | - Closed in the default model.
Transport of ArgLeuPhe, Extracellular | H+ [extracellular] + Arginyl-Leucyl-Phenylalanine [extracellular] -> H+ [cytosol] + Arginyl-Leucyl-Phenylalanine [cytosol] | several | - | SLC15A1 or SLC15A2 | - Closed in the default model.
Transport of ArgLysAsp, Extracellular | H+ [extracellular] + Arginyl-Lysyl-Aspartate [extracellular] -> H+ [cytosol] + Arginyl-Lysyl-Aspartate [cytosol] | several | - | SLC15A1 or SLC15A2 | - Closed in the default model.
Transport of ArgPheArg, Extracellular | H+ [extracellular] + Arginyl-Phenylalanine-Arginine [extracellular] -> H+ [cytosol] + Arginyl-Phenylalanine-Arginine [cytosol] | several | - | SLC15A1 or SLC15A2 | - Closed in the default model.
Transport of ArgProMet, Extracellular | H+ [extracellular] + Arginyl-Prolyl-Methionine [extracellular] -> H+ [cytosol] + Arginyl-Prolyl-Methionine [cytosol] | several | - | SLC15A1 or SLC15A2 | - Closed in the default model.
Transport of ArgProThr, Extracellular | H+ [extracellular] + Arginyl-Prolyl-Threonine [extracellular] -> H+ [cytosol] + Arginyl-Prolyl-Threonine [cytosol] | several | - | SLC15A1 or SLC15A2 | - Closed in the default model.
Transport of ArgSerSer, Extracellular | H+ [extracellular] + Arginyl-Seryl-Serine [extracellular] -> H+ [cytosol] + Arginyl-Seryl-Serine [cytosol] | several | - | SLC15A1 or SLC15A2 | - Closed in the default model.
Transport of ArgtyrVal, Extracellular | H+ [extracellular] + Argtyrval [extracellular] -> H+ [cytosol] + Argtyrval [cytosol] | several | - | SLC15A1 or SLC15A2 | - Closed in the default model.
Transport of ArgValCys, Extracellular | H+ [extracellular] + Arginyl-Valyl-Cysteine [extracellular] -> H+ [cytosol] + Arginyl-Valyl-Cysteine [cytosol] | several | - | SLC15A1 or SLC15A2 | - Closed in the default model.
Transport of ArgValTrp, Extracellular | H+ [extracellular] + Arginyl-Valyl-Tryptophan [extracellular] -> H+ [cytosol] + Arginyl-Valyl-Tryptophan [cytosol] | several | - | SLC15A1 or SLC15A2 | - Closed in the default model.
Transport of AsnAsnArg, Extracellular | H+ [extracellular] + Asparaginyl-Asparaginyl-Arginine [extracellular] -> H+ [cytosol] + Asparaginyl-Asparaginyl-Arginine [cytosol] | several | - | SLC15A1 or SLC15A2 | - Closed in the default model.
Transport of AsnCysCys, Extracellular | H+ [extracellular] + Asparaginyl-Cysteinyl-Cysteine [extracellular] -> H+ [cytosol] + Asparaginyl-Cysteinyl-Cysteine [cytosol] | several | - | SLC15A1 or SLC15A2 | - Closed in the default model.
Transport of AsnMetPro, Extracellular | H+ [extracellular] + Asparaginyl-Methionyl-Proline [extracellular] -> H+ [cytosol] + Asparaginyl-Methionyl-Proline [cytosol] | several | - | SLC15A1 or SLC15A2 | - Closed in the default model.
Transport of AsnPheAsp, Extracellular | H+ [extracellular] + Asparaginyl-Phenylalanyl-Aspartate [extracellular] -> H+ [cytosol] + Asparaginyl-Phenylalanyl-Aspartate [cytosol] | several | - | SLC15A1 or SLC15A2 | - Closed in the default model.
Transport of AsnPheCys, Extracellular | H+ [extracellular] + Asparaginyl-Phenylalanyl-Cysteine [extracellular] -> H+ [cytosol] + Asparaginyl-Phenylalanyl-Cysteine [cytosol] | several | - | SLC15A1 or SLC15A2 | - Closed in the default model.
Transport of AsntyrGly, Extracellular | H+ [extracellular] + Asparaginyl-Tyrosyl-Glycine [extracellular] -> H+ [cytosol] + Asparaginyl-Tyrosyl-Glycine [cytosol] | several | - | SLC15A1 or SLC15A2 | - Closed in the default model.
Transport of AsntyrPhe, Extracellular | H+ [extracellular] + Asparaginyl-Tyrosyl-Phenylalanine [extracellular] -> H+ [cytosol] + Asparaginyl-Tyrosyl-Phenylalanine [cytosol] | several | - | SLC15A1 or SLC15A2 | - Closed in the default model.
Transport of AsntyrThr, Extracellular | H+ [extracellular] + Asparaginyl-Tyrosyl-Threonine [extracellular] -> H+ [cytosol] + Asparaginyl-Tyrosyl-Threonine [cytosol] | several | - | SLC15A1 or SLC15A2 | - Closed in the default model.
Transport of AspAlaArg, Extracellular | H+ [extracellular] + Asparaginyl-Alanyl-Arginine [extracellular] -> H+ [cytosol] + Asparaginyl-Alanyl-Arginine [cytosol] | several | - | SLC15A1 or SLC15A2 | - Closed in the default model.
Transport of AspAsnGlu, Extracellular | H+ [extracellular] + Aspartyl-Asparaginyl-Glutamate [extracellular] -> H+ [cytosol] + Aspartyl-Asparaginyl-Glutamate [cytosol] | several | - | SLC15A1 or SLC15A2 | - Closed in the default model.
Transport of AspGlu, Extracellular | H+ [extracellular] + Aspartyl-Glutamate [extracellular] -> H+ [cytosol] + Aspartyl-Glutamate [cytosol] | several | - | SLC15A1 or SLC15A2 | - Closed in the default model.
Transport of AspGluPro, Extracellular | H+ [extracellular] + Aspartyl-Glutamyl-Proline [extracellular] -> H+ [cytosol] + Aspartyl-Glutamyl-Proline [cytosol] | several | - | SLC15A1 or SLC15A2 | - Closed in the default model.
Transport of AspGluTrp, Extracellular | H+ [extracellular] + Aspartyl-Glutamyl-Tryptophan [extracellular] -> H+ [cytosol] + Aspartyl-Glutamyl-Tryptophan [cytosol] | several | - | SLC15A1 or SLC15A2 | - Closed in the default model.
Transport of AspHisCys, Extracellular | H+ [extracellular] + Aspartyl-Histidyl-Cysteine [extracellular] -> H+ [cytosol] + Aspartyl-Histidyl-Cysteine [cytosol] | several | - | SLC15A1 or SLC15A2 | - Closed in the default model.
Transport of AspHisPro, Extracellular | H+ [extracellular] + Aspartyl-Histidyl-Proline [extracellular] -> H+ [cytosol] + Aspartyl-Histidyl-Proline [cytosol] | several | - | SLC15A1 or SLC15A2 | - Closed in the default model.
Transport of AspLysGlu, Extracellular | H+ [extracellular] + Aspartyl-Lysyl-Glutamate [extracellular] <-> H+ [cytosol] + Aspartyl-Lysyl-Glutamate [cytosol] | several | - | SLC15A1 or SLC15A2 | -
Transport of AspLysHis, Extracellular | H+ [extracellular] + Aspartyl-Lysyl-Histidine [extracellular] -> H+ [cytosol] + Aspartyl-Lysyl-Histidine [cytosol] | several | - | SLC15A1 or SLC15A2 | - Closed in the default model.
Transport of AspMetAsp, Extracellular | H+ [extracellular] + Aspartyl-Methionyl-Aspartate [extracellular] -> H+ [cytosol] + Aspartyl-Methionyl-Aspartate [cytosol] | several | - | SLC15A1 or SLC15A2 | - Closed in the default model.
Transport of AspProLys, Extracellular | H+ [extracellular] + Aspartyl-Prolyl-Lysine [extracellular] -> H+ [cytosol] + Aspartyl-Prolyl-Lysine [cytosol] | several | - | SLC15A1 or SLC15A2 | - Closed in the default model.
Transport of AspValAsn, Extracellular | H+ [extracellular] + Aspartyl-Valyl-Asparagine [extracellular] -> H+ [cytosol] + Aspartyl-Valyl-Asparagine [cytosol] | several | - | SLC15A1 or SLC15A2 | - Closed in the default model.
Transport of CysAsnMet, Extracellular | H+ [extracellular] + Cystyl-Asparaginyl-Methionine [extracellular] -> H+ [cytosol] + Cystyl-Asparaginyl-Methionine [cytosol] | several | - | SLC15A1 or SLC15A2 | - Closed in the default model.
Transport of CysAspPhe, Extracellular | H+ [extracellular] + Cystyl-Aspartyl-Phenylalanine [extracellular] -> H+ [cytosol] + Cystyl-Aspartyl-Phenylalanine [cytosol] | several | - | SLC15A1 or SLC15A2 | - Closed in the default model.
Transport of CysCys, Extracellular | H+ [extracellular] + Cystyl-Cysteine [extracellular] -> H+ [cytosol] + Cystyl-Cysteine [cytosol] | several | - | SLC15A1 or SLC15A2 | - Closed in the default model.
Transport of CysGlnMet, Extracellular | H+ [extracellular] + Cystyl-Glutaminyl-Methionine [extracellular] -> H+ [cytosol] + Cystyl-Glutaminyl-Methionine [cytosol] | several | - | SLC15A1 or SLC15A2 | - Closed in the default model.
Transport of CysGluHis, Extracellular | H+ [extracellular] + Cystyl-Glutamyl-Histidine [extracellular] -> H+ [cytosol] + Cystyl-Glutamyl-Histidine [cytosol] | several | - | SLC15A1 or SLC15A2 | - Closed in the default model.
Transport of CysGluTrp, Extracellular | H+ [extracellular] + Cystyl-Glutamyl-Tryptophan [extracellular] -> H+ [cytosol] + Cystyl-Glutamyl-Tryptophan [cytosol] | several | - | SLC15A1 or SLC15A2 | - Closed in the default model.
Transport of CysLeuThr, Extracellular | H+ [extracellular] + Cystyl-Leucyl-Threonine [extracellular] -> H+ [cytosol] + Cystyl-Leucyl-Threonine [cytosol] | several | - | SLC15A1 or SLC15A2 | - Closed in the default model.
Transport of CysSerMet, Extracellular | H+ [extracellular] + Cystyl-Seryl-Methionine [extracellular] -> H+ [cytosol] + Cystyl-Seryl-Methionine [cytosol] | several | - | SLC15A1 or SLC15A2 | - Closed in the default model.
Transport of CystyrAsn, Extracellular | H+ [extracellular] + Cystyl-Tyrosyl-Asparagine [extracellular] -> H+ [cytosol] + Cystyl-Tyrosyl-Asparagine [cytosol] | several | - | SLC15A1 or SLC15A2 | - Closed in the default model.
Transport of GlnAsnGln, Extracellular | H+ [extracellular] + Glutaminyl-Asparaginyl-Glutamine [extracellular] -> H+ [cytosol] + Glutaminyl-Asparaginyl-Glutamine [cytosol] | several | - | SLC15A1 or SLC15A2 | - Closed in the default model.
Transport of GlnHisHis, Extracellular | H+ [extracellular] + Glutaminyl-Histidyl-Histidine [extracellular] -> H+ [cytosol] + Glutaminyl-Histidyl-Histidine [cytosol] | several | - | SLC15A1 or SLC15A2 | - Closed in the default model.
Transport of GlnHisLys, Extracellular | H+ [extracellular] + Glutaminyl-Histidyl-Lysine [extracellular] -> H+ [cytosol] + Glutaminyl-Histidyl-Lysine [cytosol] | several | - | SLC15A1 or SLC15A2 | - Closed in the default model.
Transport of GlnLysLys, Extracellular | H+ [extracellular] + Glutaminyl-Lysyl-Lysine [extracellular] -> H+ [cytosol] + Glutaminyl-Lysyl-Lysine [cytosol] | several | - | SLC15A1 or SLC15A2 | - Closed in the default model.
Transport of GlnLysTrp, Extracellular | H+ [extracellular] + Glutaminyl-Lysyl-Tryptophan [extracellular] -> H+ [cytosol] + Glutaminyl-Lysyl-Tryptophan [cytosol] | several | - | SLC15A1 or SLC15A2 | - Closed in the default model.
Transport of GlnProGlu, Extracellular | H+ [extracellular] + Glutaminyl-Prolyl-Glutamate [extracellular] -> H+ [cytosol] + Glutaminyl-Prolyl-Glutamate [cytosol] | several | - | SLC15A1 or SLC15A2 | - Closed in the default model.